Path2Models BMID000000142590: Aminobenzoate degradation
Organism: Corynebacterium pseudotuberculosis 31
2 reactions and 2 genes.
The model assigns no subsystems; reactions are grouped by the KEGG pathway of their KEGG reaction, so a group may be only a fragment of its pathway. Arrows are two-way because the pipeline did not curate directions.

- H2O + crotonoyl-CoA(4-) <-> (S)-3-hydroxybutanoyl-CoA(4-) in the intracellular. (S)-3-Hydroxybutanoyl-CoA hydro-lyase (EC 4.2.1.-, 4.2.1.116, 4.2.1.17, 4.2.1.55), encoded by Cp31_0617.
- H2O + Benzoyl phosphate <-> 2 H(+) + benzoate + phosphate in the intracellular. Benzoyl phosphate phosphohydrolase (EC 3.6.1.7), encoded by Cp31_1350.

Genes: Cp31_0617, Cp31_1350